Transport [c, p] in Saccharomyces cerevisiae S288C
Subsystem of tarmodssss (hongzhonglu/AlphaGEM), a genome-scale metabolic model of Saccharomyces cerevisiae S288C. It holds 26 reactions.

1. 4-hydroxy-2-oxoglutarate transport (r_1610)
   4-hydroxy-2-oxoglutarate [cytosol] ⇌ 4-hydroxy-2-oxoglutarate [compartment p]

2. acetylcarnitine transport (r_1638)
   O-acetylcarnitine [compartment p] → O-acetylcarnitine [cytosol]

3. AKG transporter, peroxisome (r_1647)
   2-oxoglutarate [cytosol] ⇌ 2-oxoglutarate [compartment p]

4. aspartate-glutamate transporter (r_1659)
   L-aspartate [cytosol] + L-glutamate [compartment p] ⇌ L-aspartate [compartment p] + L-glutamate [cytosol]

5. carnitine transport (r_1673)
   (R)-carnitine [cytosol] → (R)-carnitine [compartment p]

6. carnitine-acetylcarnitine carrier (r_1674)
   (R)-carnitine [cytosol] + O-acetylcarnitine [compartment p] → (R)-carnitine [compartment p] + O-acetylcarnitine [cytosol]

7. CO2 transport (r_1695)
   carbon dioxide [cytosol] ⇌ carbon dioxide [compartment p]

8. coenzyme A transport (r_1700)
   coenzyme A [compartment p] ⇌ coenzyme A [cytosol]

9. diphosphate transport (r_1747)
   diphosphate [cytosol] ⇌ diphosphate [compartment p]

10. fatty acid transport (r_1776)
   octanoate [cytosol] ⇌ octanoate [compartment p]

11. glyoxylate transport (r_1817)
   glyoxylate [cytosol] ⇌ glyoxylate [compartment p]

12. H+ diffusion (r_1830)
   H+ [cytosol] ⇌ H+ [compartment p]

13. L-erythro-4-hydroxyglutamate transport (r_1885)
   erythro-4-hydroxy-L-glutamic acid [cytosol] ⇌ erythro-4-hydroxy-L-glutamic acid [compartment p]

14. NMN transport (r_1971)
   NMN [cytosol] ⇌ NMN [compartment p]

15. O2 transport (r_1980)
   oxygen [cytosol] ⇌ oxygen [compartment p]

16. oxidized thioredoxin transport (r_1991)
   TRX1 disulphide [cytosol] ⇌ TRX1 disulphide [compartment p]

17. reduced thioredoxin transport (r_2037)
   TRX1 [cytosol] ⇌ TRX1 [compartment p]

18. tyrosine transport (r_2087)
   L-tyrosine [cytosol] ⇌ L-tyrosine [compartment p]

19. water diffusion (r_2098)
   H2O [cytosol] ⇌ H2O [compartment p]

20. butyrate (n-C4:0) transport, cytoplasm-peroxisome (r_2229)
   butyrate [cytosol] ⇌ butyrate [compartment p]

21. hexanoate (n-C6:0) transport, cytoplasm-peroxisome (r_2230)
   hexanoate [cytosol] ⇌ hexanoate [compartment p]

22. 3-(4-hydroxyphenyl)pyruvate transport (r_4601)
   3-(4-hydroxyphenyl)pyruvate [cytosol] + H+ [cytosol] ⇌ 3-(4-hydroxyphenyl)pyruvate [compartment p] + H+ [compartment p]
   Note: added after Gapfilling (PR #185); seed:rxn09802; unknown transporter

23. propionate transport, cytosol (r_4686)
   propionate [compartment p] ⇌ propionate [cytosol]
   Note: added for FA ester pathways (PR #190)

24. citrate/isocitrate antiport (r_1688)
   citrate [cytosol] + isocitrate [compartment p] ⇌ citrate [compartment p] + isocitrate [cytosol]

25. citrate/malate antiport (r_1689)
   (S)-malate [cytosol] + citrate [compartment p] ⇌ (S)-malate [compartment p] + citrate [cytosol]

26. malate/oxaloacetate shuttle (r_1930)
   (S)-malate [compartment p] + oxaloacetate [cytosol] ⇌ (S)-malate [cytosol] + oxaloacetate [compartment p]